blankName (saracardoso/Metabolic_Models): Amino sugar and nucleotide sugar metabolism
Organism: Homo sapiens
32 reactions and 31 genes.

- 2 chitin-component + H2O → chitobiose in the extracellular. MAR03986, encoded by CHIT1 or CHIA. PMID 17267599. MetaNetX MNXR105461. Closed in the default model.
- chitobiose + H2O → 2 N-acetylglucosamine in the lysosome. MAR03988 (EC 3.2.1.52), encoded by HEXB or HEXD or HEXA. PMID 10481922, 2423070, 6219664, 758959. KEGG R00022; MetaNetX MNXR100746, MNXR95628.
- H+ + UDP-glucuronate → CO2 + UDP-xylose in the endoplasmic reticulum. MAR04124 (EC 4.1.1.35), encoded by UXS1. PMID 11877387. KEGG R01384; MetaNetX MNXR105068.
- ATP + glucosamine → ADP + glucosamine-6-phosphate + H+ in the cytosol. MAR04494 (EC 2.7.1.1), encoded by GCK or HKDC1 or HK1 or HK2 or HK3. PMID 16906315, 7061426, 7150652, 8717435. KEGG R01961; MetaNetX MNXR100613. Closed in the default model.
- glucosamine-6-phosphate + H2O → fructose-6-phosphate + H+ + NH3 in the cytosol. MAR04299 (EC 3.5.99.6), encoded by GNPDA1 or GNPDA2. PMID 10481053, 12965206, 14484386, 7577655. KEGG R00765; MetaNetX MNXR99905.
- fructose-6-phosphate + glutamine → glucosamine-6-phosphate + glutamate in the cytosol. MAR04300 (EC 2.6.1.16), encoded by GFPT2 or GFPT1. PMID 10806197, 1247594. KEGG R00768; MetaNetX MNXR100107, MNXR106675.
- acetyl-CoA + glucosamine-6-phosphate → CoA + H+ + N-acetylglucosamine-6-phosphate in the cytosol. MAR04628 (EC 2.3.1.4), encoded by GNPNAT1. PMID 10777580, 13428743, 2390284. Rhea 10293, 10292; KEGG R02058; MetaNetX MNXR95248. Closed in the default model.
- H2O + N-acetylglucosamine-6-phosphate → acetate + glucosamine-6-phosphate in the cytosol. MAR04629 (EC 3.5.1.25), encoded by AMDHD2 or CEMP1. KEGG R02059; MetaNetX MNXR95528.
- N-acetylglucosamine-6-phosphate → N-acetylglucosamine-1-phosphate in the cytosol. MAR04631 (EC 5.4.2.3), encoded by PGM3. PMID 11004509, 1149741. KEGG R02086; MetaNetX MNXR95250.
- H+ + N-acetylglucosamine-1-phosphate + UTP → PPi + UDP-N-acetylglucosamine in the cytosol. MAR04158 (EC 2.7.7.23), encoded by UAP1 or UAP1L1. PMID 6303311. KEGG R00415; MetaNetX MNXR105033.
- UDP-N-acetyl-D-galactosamine ⇌ UDP-N-acetylglucosamine in the cytosol. MAR04159 (EC 5.1.3.7), encoded by GALE. PMID 11841944, 2820646, 656081. KEGG R00418; MetaNetX MNXR105026, MNXR105027.
- H2O + UDP-N-acetylglucosamine → H+ + N-acetyl-D-mannosamine + UDP in the cytosol. MAR04526 (EC 5.1.3.14), encoded by GNE. PMID 10431835, 15748884, 3740419, 4337336, 5063602, 5417402, 9305887, 9305888. KEGG R00414; MetaNetX MNXR105025.
- N-acetyl-D-mannosamine ⇌ N-acetylglucosamine in the cytosol. MAR04527 (EC 5.1.3.8), encoded by RENBP. PMID 10502668, 11098137, 3977862, 3995085, 6303311, 9990133. KEGG R01207; MetaNetX MNXR95247.
- ATP + N-acetylglucosamine → ADP + H+ + N-acetylglucosamine-6-phosphate in the cytosol. MAR04524 (EC 2.7.1.59), encoded by NAGK. PMID 10824116, 9523722. KEGG R01201; MetaNetX MNXR95249.
- ATP + N-acetyl-D-mannosamine → ADP + H+ + N-acetylmannosamine-6-phosphate in the cytosol. MAR04528 (EC 2.7.1.60), encoded by GNE. PMID 10431835, 6303311. KEGG R02705; MetaNetX MNXR95805.
- H2O + N-acetylmannosamine-6-phosphate + PEP → N-acetylneuraminate-9-phosphate + Pi in the cytosol. MAR04529 (EC 2.5.1.56, 2.5.1.57), encoded by NANS. PMID 10749855, 11886839, 3977862, 6093772. KEGG R04435; MetaNetX MNXR108888, MNXR95288.
- H2O + N-acetylneuraminate-9-phosphate → N-acetylneuraminate + Pi in the cytosol. MAR04530 (EC 3.1.3.29), encoded by NANP. PMID 16237198, 6093772, 6651781. KEGG R01805; MetaNetX MNXR107181, MNXR95290.
- H+ + N-acetylneuraminate + NADH + O2 → H2O + NAD+ + neungc in the cytosol. MAR04531 (EC 1.14.18.2), no gene assigned. PMID 11522391, 12192086. KEGG R01803; MetaNetX MNXR105335, MNXR107180.
- CMP-neuNGc + PPi ⇌ CTP + neungc in the cytosol. MAR04532 (EC 2.7.7.43), encoded by CMAS. PMID 1577759, 422125, 4288894, 4803836, 9689047. KEGG R04215; MetaNetX MNXR105365, MNXR108739.
- CTP + N-acetylneuraminate → CMP-N-acetylneuraminate + PPi in the cytosol. MAR08377 (EC 2.7.7.43), encoded by CMAS. KEGG R01117; MetaNetX MNXR95295.
- N-acetyl-D-mannosamine + pyruvate ⇌ N-acetylneuraminate in the cytosol. MAR08373, encoded by NPL. Rhea 23299, 23296; KEGG R01811; MetaNetX MNXR95296.
- H2O + UDP-N-acetylglucosamine → H+ + N-acetyl-D-mannosamine + UDP in the endoplasmic reticulum. MAR04525 (EC 5.1.3.14), encoded by GNE. PMID 10431835, 15748884, 3740419, 4337336, 5063602, 5417402, 9305887, 9305888. KEGG R00414; MetaNetX MNXR105025.
- CMP-neuNGc + H2O + NAD+ → CMP-N-acetylneuraminate + H+ + NADH + O2 in the cytosol. MAR04533 (EC 1.14.18.2), no gene assigned. PMID 11211935, 2249689, 8112313. KEGG R01115; MetaNetX MNXR105317, MNXR106831. Closed in the default model.
- CMP-neuNGc + H2O + NADP+ → CMP-N-acetylneuraminate + H+ + NADPH + O2 in the cytosol. MAR04534 (EC 1.14.18.2), no gene assigned. PMID 10052592, 1964451, 2249689. KEGG R01116; MetaNetX MNXR105318.
- CMP-N-acetylneuraminate + PPi ⇌ CTP + N-acetylneuraminate in the nucleus. MAR04536 (EC 2.7.7.43), encoded by CMAS. PMID 6084482, 9689047. KEGG R01117; MetaNetX MNXR95295.
- ATP + N-acetylgalactosamine → ADP + H+ + N-acetylgalactosamine-1-phosphate in the cytosol. MAR08366, no gene assigned. MetaNetX MNXR95241.
- H+ + N-acetylgalactosamine-1-phosphate + UTP → PPi + UDP-N-acetyl-D-galactosamine in the cytosol. MAR08368, no gene assigned. KEGG R10183; MetaNetX MNXR105031.
- ITP + N-acetylgalactosamine → H+ + IDP + N-acetylgalactosamine-1-phosphate in the cytosol. MAR08367, no gene assigned. MetaNetX MNXR95242. Closed in the default model.
- H2O + mannose-6-phosphate + PEP → 3-deoxy-D-glycero-D-galacto-2-nonulosonic acid-9-phosphate + Pi in the cytosol. MAR08371, encoded by NANS. MetaNetX MNXR95289.
- 3-deoxy-D-glycero-D-galacto-2-nonulosonic acid-9-phosphate + H2O → 3-deoxy-D-glycero-D-galacto-2-nonulosonic acid + Pi in the cytosol. MAR08372, no gene assigned. MetaNetX MNXR100931.
- chitin-component + H2O → N-acetylglucosamine in the cytosol. MAR08375 (EC 3.2.1.14), encoded by MANSC1 or CHI3L1 or CHIT1 or CHIA. KEGG R00022; MetaNetX MNXR96717. Closed in the default model.
- chitin-component + H2O → N-acetylglucosamine in the extracellular. MAR08376 (EC 3.2.1.14), encoded by CHIA. KEGG R00022; MetaNetX MNXR96731. Closed in the default model.